Valine, leucine and isoleucine degradation in an organism or community that the file does not name
Subsystem of iCTH669 (jonathanrsr/ChE-411-Project), a genome-scale metabolic model of an organism or community that the file does not name. It holds 4 reactions and 2 genes.
The model file names no subsystems; reactions are grouped by the subsystem or pathway that their identifiers have in BiGG, VMH, KEGG or MetaCyc, so a group may be only a fragment of its pathway.

1. Enoyl-coa hydratase, 3-Hydroxyisovaleryl-CoA forming (ECH_3hivcoa), EC 4.2.1.17
   3 Hydroxyisovaleryl CoA c ⇌ Dimethylacryloyl CoA c + H2O_c + H plus c  (cytosol)
   Genes: GenBank_Enoyl__CoA_hydratase/isomerase_Clo1313_2312

2. Aldehyde dehydrogenase (NAD+) (ALDH), EC 1.2.1.3
   H2O_c + 3 Oxo 2 methylpropanoate c + NAD_c → 2 H plus c + Methylmalonate_c + NADH_c  (cytosol)
   Genes: GenBank_Aldehyde_Dehydrogenase_Clo1313_2911

3. 2 Methylprop 2 enoyl CoA  2 Methylbut 2 enoyl CoA (ECOAH9ir), EC 4.2.1.17
   2 methyl 3 hydroxy butyryl CoA c ⇌ Tiglyl CoA c + H2O_c  (cytosol)
   Genes: GenBank_Enoyl__CoA_hydratase/isomerase_Clo1313_2312

4. Methylmalonate-semialdehyde dehydrogenase (acylating) (MMSDH), EC 1.2.1.27
   CoA_c + 3 Oxo 2 methylpropanoate c + NAD_c → CO2_c + NADH_c + Propionyl CoA c  (cytosol)

Genes: GenBank_Aldehyde_Dehydrogenase_Clo1313_2911, GenBank_Enoyl__CoA_hydratase/isomerase_Clo1313_2312